L-ornithine degradation II (Stickland reaction) in an organism or community that the file does not name
Subsystem of B_longum_NCC2705 (cumbof/muODE), a genome-scale metabolic model of an organism or community that the file does not name. It holds 6 reactions and 2 genes.

- L-Glutamine ⇌ D-Glutamine in the cytosol. glutamine racemase (EC 5.1.1.10, 5.1.1.1), encoded by NC_004307_2_845. KEGG R00579; MetaNetX MNXR106589.
- L-Serine ⇌ D-Serine in the cytosol. serine racemase (EC 5.1.1.10, 5.1.1.1), encoded by NC_004307_2_845. KEGG R00589; MetaNetX MNXR104348.
- Ornithine ⇌ D-Ornithine in the cytosol. ornithine racemase (EC 5.1.1.10, 5.1.1.1), encoded by NC_004307_2_845. KEGG R00672; MetaNetX MNXR106636.
- L-Cysteine ⇌ D-Cysteine in the cytosol. 2-Amino-3-mercaptopropionic acid racemase (EC 5.1.1.10, 5.1.1.1), encoded by NC_004307_2_845. KEGG R00903; MetaNetX MNXR106740.
- Carbamoylphosphate + Ornithine → H+ + Phosphate + Citrulline in the cytosol. Carbamoyl-phosphate:L-ornithine carbamoyltransferase (EC 2.1.3.3), encoded by NC_004307_2_756. KEGG R01398; MetaNetX MNXR102137.
- L-Amino acid ⇌ D-Amino acid in the cytosol. amino-acid racemase (EC 5.1.1.10, 5.1.1.1), encoded by NC_004307_2_845. KEGG R01265; MetaNetX MNXR106895.

Genes: NC_004307_2_845, NC_004307_2_756